Citric Acid Cycle in Escherichia coli (genome 562.54940)
Subsystem of BiGGr 562_54940, a genome-scale metabolic model of Escherichia coli (genome 562.54940). It holds 12 reactions and 21 genes.
The model file names no subsystems; reactions are grouped by the subsystem or pathway that their identifiers have in BiGG, VMH, KEGG or MetaCyc, so a group may be only a fragment of its pathway.

reaction | equation | compartment | EC | gene rule | PMID
fumarate reductase | 2-demethylmenaquinol-8 + fumarate(2-) => 2-demethylmenaquinone-8 + succinate(2-) | cytosol | 1.3.99.1 | FKEICJCK_04138 and FKEICJCK_04137 and FKEICJCK_04139 and FKEICJCK_04140 | -
succinyl-CoA synthetase (ADP-forming) | ATP(4-) + coenzyme A(4-) + succinate(2-) <=> ADP(3-) + hydrogenphosphate + succinyl-CoA(5-) | cytosol | 6.2.1.5 | FKEICJCK_00702 and FKEICJCK_00701 | -
fumarase | fumarate(2-) + water <=> (S)-malate(2-) | cytosol | 4.2.1.2 | FKEICJCK_01590 or FKEICJCK_04105 or FKEICJCK_01589 | -
Malate dehydrogenase (menaquinone 8 as acceptor) | (S)-malate(2-) + menaquinone-8 => menaquinol-8 + oxaloacetate(2-) | cytosol | - | FKEICJCK_02189 | -
fumarate reductase | fumarate(2-) + menaquinol-8 => menaquinone-8 + succinate(2-) | cytosol | - | FKEICJCK_04138 and FKEICJCK_04137 and FKEICJCK_04139 and FKEICJCK_04140 | -
citrate synthase | acetyl-CoA(4-) + water + oxaloacetate(2-) => citrate(3-) + coenzyme A(4-) + hydron | cytosol | 2.3.3.1, 2.3.3.16, 2.3.3.3 | FKEICJCK_00693 | -
Citrate lyase | citrate(3-) => acetate + oxaloacetate(2-) | cytosol | 4.1.3.6 | FKEICJCK_00590 and FKEICJCK_00593 and FKEICJCK_00592 and FKEICJCK_00591 | -
2-Oxogluterate dehydrogenase | 2-oxoglutarate(2-) + coenzyme A(4-) + NAD(1-) => carbon dioxide + NADH(2-) + succinyl-CoA(5-) | cytosol | 1.2.1.52, 1.2.4.2, 1.8.1.4 | FKEICJCK_00700 and FKEICJCK_00109 and FKEICJCK_00699 | -
Malate dehydrogenase (ubiquinone 8 as acceptor) | (S)-malate(2-) + ubiquinone-8 => oxaloacetate(2-) + ubiquinol-8 | cytosol | - | FKEICJCK_02189 | -
malate oxidase | (S)-malate(2-) + dioxygen => hydrogen peroxide + oxaloacetate(2-) | cytosol | 1.1.5.4 | - | -
aconitase (half-reaction B, Isocitrate hydro-lyase) | cis-aconitate(3-) + water <=> isocitrate(3-) | cytosol | 4.2.1.3 | FKEICJCK_00111 or FKEICJCK_01254 | -
isocitrate dehydrogenase (NADP) | isocitrate(3-) + NADP(3-) <=> 2-oxoglutarate(2-) + carbon dioxide + NADPH(4-) | cytosol | 1.1.1.42 | FKEICJCK_01131 | -

Genes: FKEICJCK_00693, FKEICJCK_01131, FKEICJCK_04138, FKEICJCK_04137, FKEICJCK_04139, FKEICJCK_04140, FKEICJCK_01590, FKEICJCK_04105, FKEICJCK_01589, FKEICJCK_00590, FKEICJCK_00593, FKEICJCK_00592, FKEICJCK_00591, FKEICJCK_00700, FKEICJCK_00109, FKEICJCK_00699, FKEICJCK_02189, FKEICJCK_00702, FKEICJCK_00701, FKEICJCK_00111, FKEICJCK_01254